The Consensus Genome-Scale Metabolic Model of Yeast (hongzhonglu/digital_cell_course), a genome-scale metabolic model of Saccharomyces cerevisiae S288C: subsystems with one or two reactions

Vitamin b6 metabolism
- 4-(phosphonooxy)-L-threonine + H2O → 4-hydroxy-L-threonine + phosphate in the cytoplasm. 4-hydroxy-L-threonine synthase (EC 4.2.3.1), encoded by THR4. PMID 8082795.
- H2O + pyridoxamine 5'-phosphate → phosphate + pyridoxamine in the cytoplasm. pyridoxamine phosphatase, no gene assigned.

Biotin metabolism
- H+ + L-alanine + pimeloyl-CoA → 8-amino-7-oxononanoate + carbon dioxide + coenzyme A in the cytoplasm. 8-amino-7-oxononanoate synthase, no gene assigned. PMID 16269718. model.S(601,77) curated (PR #222)

Glycosylphosphatidylinositol (gpi)-anchor biosynthesis
- 6-O-{alpha-D-mannosyl-(1->2)-alpha-D-mannosyl-(1->6)-2-O-[(2-aminoethyl)phosphoryl]-alpha-D-mannosyl-(1->4)-alpha-D-glucosaminyl}-O-acyl-1-phosphatidyl-1D-myo-inositol + phosphatidylethanolamine backbone ⇌ 6-[6-(2-aminoethylphosphoryl)-alpha-mannosyl-(1->6)-2-(2-aminoethylphosphoryl)-alpha-mannosyl-(1->6)-alpha-2-(2-aminoethylphosphoryl)mannosyl-(1->4)-alpha-glucosaminyl]-O-acyl-1-phosphatidyl-1D-myo-inositol + diglyceride backbone in the endoplasmic reticulum. GPI-anchor assembly, step 9 (EC 2.-.-.-), encoded by GPI11 or GPI13. PMID 10793139.

C5-branched dibasic acid metabolism
- cis-aconitate ⇌ trans-aconitate in the mitochondrion. spontaneous cis-aconitate(3-) to trans-aconitate, no gene assigned. PMID 11329290.
- cis-aconitate ⇌ trans-aconitate in the cytoplasm. spontaneous cis-aconitate(3-) to trans-aconitate, no gene assigned. PMID 11329290.

Transport [e, ce]
- zymosterol [extracellular] ⇌ zymosterol [cell envelope]. zymosterol transport, encoded by PDR11 or AUS1. PMID 12077145.

Propanoate metabolism
- dihydroxyacetone phosphate → methylglyoxal + phosphate in the cytoplasm. methylglyoxal synthase, no gene assigned.

Transport [m, v]
- Zn(2+) [mitochondrion] ⇌ Zn(2+) [vacuole]. Zinc transporter YKE4, encoded by ZRC1 or COT1. added after new annotation (PR #142)

Superoxide metabolism
- 2 H+ + 2 superoxide → hydrogen peroxide + oxygen in the cytoplasm. superoxide:superoxide oxidoreductase (EC 1.15.1.1), encoded by SOD1. added after new annotation (PR #142) | rxnDirection curated (PR #227)

Taurine and hypotaurine metabolism
- H2O + cysteamine S-phosphate → phosphate + cysteamine in the cytoplasm. alkaline phosphatase (EC 3.1.3.-), no gene assigned. added after the Biolog update (PR #149); rhea:37251;cysteamine S-phosphate_P Source
- oxygen + cysteamine → H+ + hypotaurine in the cytoplasm. Cysteamine:oxygen oxidoreductase (EC 1.13.11.19), no gene assigned. added after the Biolog update (PR #149); rhea:14409;cysteamine S-phosphate_P Source